One subsystem of BbigeminaBOND (maureencarey/paradigm), a genome-scale metabolic model of an organism or community that the file does not name: 3 reactions and 2 genes.
The model file names no subsystems; reactions are grouped by the subsystem or pathway that their identifiers have in BiGG, VMH, KEGG or MetaCyc, so a group may be only a fragment of its pathway.

- ATP + Bicarbonate + Urea → ADP + Allophanate + H+ + Phosphate in the cytoplasm. Urea carboxylase (EC 6.3.4.6), encoded by BBBOND_0313520-t26_1-p1. Rhea 20897, 20896; KEGG R00774; MetaNetX MNXR105149.
- Allophanate + H2O + 3 H+ → 2 CO2 + 2 Ammonium in the cytoplasm. Allophanate hydrolase (EC 3.5.1.54), encoded by BBBOND_0313520-t26_1-p1. Rhea 19029, 19031; KEGG R00005; MetaNetX MNXR95786.
- 6 Reduced ferredoxin + Nitrite → 6 Oxidized ferredoxin + 2 H2O + 4 H+ + Ammonium in the cytoplasm. Ammonia:ferredoxin oxidoreductase (EC 1.7.7.1), encoded by BBBOND_0105210-t26_1-p1. KEGG R00790; MetaNetX MNXR101983.

Subsystem: Nitrogen metabolism